Cardiolipin Biosynthesis CL(18:2(9Z,12Z)/18:0/20:5(5Z,8Z,11Z,14Z,17Z)/22:5(4Z,7Z,10Z,13Z,16Z)) (SMP0657242)

Organism: Rattus norvegicus
Category: Metabolite Pathway / Metabolic

Summary
Cardiolipin (CL) is an important component of the inner mitochondrial membrane where it constitutes about 20% of the total lipid composition. It is essential for the optimal function of numerous enzymes that are involved in mitochondrial energy metabolism (Wikipedia). Cardiolipin biosynthesis occurs mainly in the mitochondria, but there also exists an alternative synthesis route for CDP-diacylglycerol that takes place in the endoplasmic reticulum. This second route may supplement this pathway. All membrane-localized enzymes are coloured dark green in the image. First, dihydroxyacetone phosphate (or glycerone phosphate) from glycolysis is used by the cytosolic enzyme glycerol-3-phosphate dehydrogenase [NAD(+)] to synthesize sn-glycerol 3-phosphate. Second, the mitochondrial outer membrane enzyme glycerol-3-phosphate acyltransferase esterifies an acyl-group to the sn-1 position of sn-glycerol 3-phosphate to form 1-acyl-sn-glycerol 3-phosphate (lysophosphatidic acid or LPA). Third, the enzyme 1-acyl-sn-glycerol-3-phosphate acyltransferase converts LPA into phosphatidic acid (PA or 1,2-diacyl-sn-glycerol 3-phosphate) by esterifying an acyl-group to the sn-2 position of the glycerol backbone. PA is then transferred to the inner mitochondrial membrane to continue cardiolipin synthesis. Fourth, magnesium-dependent phosphatidate cytidylyltransferase catalyzes the conversion of PA into CDP-diacylglycerol. Fifth, CDP-diacylglycerol--glycerol-3-phosphate 3-phosphatidyltransferase synthesizes phosphatidylglycerophosphate (PGP). Sixth, phosphatidylglycerophosphatase and protein-tyrosine phosphatase dephosphorylates PGP to form phosphatidylglycerol (PG). Last, cardiolipin synthase catalyzes the synthesis of cardiolipin by transferring a phosphatidyl group from a second CDP-diacylglycerol to PG. It requires a divalent metal cation cofactor.

References
PMID 15057822, PMID 22673903, PMID 15489334, PMID 15632090